One subsystem of blankName (saracardoso/Metabolic_Models), a genome-scale metabolic model of Homo sapiens: 37 reactions and 37 genes.

1. MAR03822, EC 1.5.1.12
   1-pyrroline-5-carboxylate + 2 H2O + NAD+ -> glutamate + H+ + NADH  (mitochondria)
   Genes: ALDH4A1 Closed in the default model.

2. MAR03827, EC 2.6.1.1
   AKG + aspartate <-> glutamate + OAA  (mitochondria)
   Genes: GOT2
   Evidence: PMID 3207426, 7499788, 7719646

3. MAR04693, EC 2.6.1.19
   4-aminobutyrate + AKG <-> glutamate + succinate semialdehyde  (mitochondria)
   Genes: ABAT

4. MAR04287, EC 1.2.1.16
   H2O + NADP+ + succinate semialdehyde -> 2 H+ + NADPH + succinate  (mitochondria)
   Genes: LDHA
   Evidence: PMID 4066712, 7814412

5. MAR04285, EC 1.2.1.24, 1.2.1.16
   H2O + NAD+ + succinate semialdehyde -> 2 H+ + NADH + succinate  (mitochondria)
   Genes: ALDH5A1 or KIAA0319
   Evidence: PMID 3190233, 656447, 7616245, 7814412 Closed in the default model.

6. Formation of 4-Hydroxy-Butyrate, EC 2.3.1.9
   H+ + NADH + succinate semialdehyde -> NAD+ + 4-Hydroxy-Butyrate  (mitochondria)
   Evidence: PMID 9553943, 3126356

7. MAR03862, EC 3.4.19.5
   asparagine + H2O -> aspartate + H+ + NH3  (mitochondria)
   Genes: ASRGL1 or ASPG Closed in the default model.

8. MAR08626
   acetyl-CoA + aspartate -> CoA + H+ + N-acetyl-L-aspartate  (mitochondria)
   Genes: ASPNAT Closed in the default model.

9. MAR03870, EC 1.8.1.7
   GSSG + H+ + NADPH -> 2 GSH + NADP+  (mitochondria)
   Genes: GSR
   Evidence: PMID 10708558, 10781871, 1154381, 12821209, 237922, 3003504, 31912, 4380255, 6170346, 8981046, 9621574

10. MAR03873, EC 6.3.4.16
   2 ATP + CO2 + H2O + NH3 -> 2 ADP + carbamoyl-phosphate + 2 H+ + Pi  (mitochondria)
   Genes: CPS1
   Evidence: PMID 15897806, 175068, 2893372, 3886433, 4347313, 7248316 Closed in the default model.

11. MAR08654, EC 6.3.4.16
   2 ATP + HCO3- + NH3 -> 2 ADP + carbamoyl-phosphate + H+ + Pi  (mitochondria)
   Genes: CPS1 Closed in the default model.

12. MAR03892, EC 3.5.1.2, 3.5.1.38
   glutamine + H2O -> glutamate + H+ + NH3  (mitochondria)
   Genes: GLS
   Evidence: PMID 11015561, 11130979, 17267261, 6704422

13. MAR04118, EC 1.8.1.7
   GSSG + H+ + NADPH -> 2 GSH + NADP+  (cytosol)
   Genes: GSR
   Evidence: PMID 10708558, 10781871, 1154381, 12821209, 237922, 3003504, 31912, 4380255, 6170346, 8981046, 9621574

14. MAR06969, EC 3.5.1.15
   H2O + N-acetyl-L-asparagine -> acetate + asparagine  (cytosol)
   Genes: ASPA or ACY3
   Evidence: PMID 10837925, 8252036 Closed in the default model.

15. MAR04172, EC 3.5.1.1, 3.5.1.38
   asparagine + H2O -> aspartate + H+ + NH3  (cytosol)
   Genes: ASRGL1 or ASPG
   Evidence: PMID 4311065, 4894450 Closed in the default model.

16. MAR03811, EC 6.3.4.5
   aspartate + ATP + citrulline -> AMP + argininosuccinate + H+ + PPi  (cytosol)
   Genes: ASS1
   Evidence: PMID 12055339, 518841, 6194510, 650761, 652976, 7776957 Closed in the default model.

17. MAR03813, EC 4.3.2.1
   arginine + fumarate <-> argininosuccinate  (cytosol)
   Genes: ASL or CRCP
   Evidence: PMID 11092456, 12055339

18. MAR03829, EC 2.6.1.1
   AKG + aspartate <-> glutamate + OAA  (cytosol)
   Genes: GOT1 or GOT1L1
   Evidence: PMID 3207426, 7499788, 7719646

19. MAR03890, EC 6.3.1.2
   ATP + glutamate + NH3 -> ADP + glutamine + Pi  (cytosol)
   Genes: GLUL or LGSN
   Evidence: PMID 11080211, 1356223, 14583610, 16213501, 7595668, 8838581, 9053810

20. MAR09802, EC 3.5.1.2, 3.5.1.38
   glutamine + H2O -> glutamate + H+ + NH3  (cytosol)
   Genes: GLS2
   Evidence: PMID 11015561, 11130979, 17267261, 6704422 Closed in the default model.

21. MAR04690, EC 4.1.1.15
   glutamate + H+ -> 4-aminobutyrate + CO2  (cytosol)
   Genes: GAD1 or GAD2 Closed in the default model.

22. MAR06970, EC 2.6.1.2
   (S)-2-aminobutanoate + AKG <-> 2-oxobutyrate + glutamate  (cytosol)
   Genes: GPT
   Evidence: PMID 6820415

23. MAR03903, EC 6.3.5.4
   aspartate + ATP + glutamine + H2O -> AMP + asparagine + glutamate + H+ + PPi  (cytosol)
   Genes: ASNS
   Evidence: PMID 4216348

24. MAR04196, EC 2.6.1.15, 2.6.1.63
   glutamine + pyruvate -> 2-oxoglutaramate + alanine  (cytosol)
   Genes: KYAT1
   Evidence: PMID 12850267, 1296212, 3003500, 4762917, 4797019, 4822504, 5059882

25. MAR04114, EC 3.5.1.3
   2-oxoglutaramate + H2O -> AKG + H+ + NH3  (cytosol)
   Genes: NIT2
   Evidence: PMID 3003502, 319948, 4436326, 5114531, 894284

26. MAR03899, EC 2.6.1.2
   AKG + alanine -> glutamate + pyruvate  (cytosol)
   Genes: GPT
   Evidence: PMID 15663181, 2088925, 454616 Closed in the default model.

27. MAR07642
   D-alanine <-> alanine  (cytosol)
   Genes: PLPBP

28. MAR03831, EC 4.3.1.1
   aspartate -> fumarate + H+ + NH3  (cytosol)
   Genes: FH

29. MAR07641, EC 1.4.3.1
   D-aspartate + H2O + O2 -> H+ + H2O2 + NH3 + OAA  (peroxisome)
   Genes: DDO

30. MAR08628, EC 3.5.1.15
   H2O + N-acetyl-L-aspartate -> acetate + aspartate  (cytosol)
   Genes: ASPA or ACY3 Closed in the default model.

31. MAR03802, EC 1.4.1.3
   AKG + 2 H+ + NADH + NH3 -> glutamate + H2O + NAD+  (mitochondria)
   Genes: GLUD1 or GLUD2
   Evidence: PMID 11254391, 3377777 Closed in the default model.

32. MAR03804, EC 1.4.1.3
   AKG + 2 H+ + NADPH + NH3 -> glutamate + H2O + NADP+  (mitochondria)
   Genes: GLUD1 or GLUD2
   Evidence: PMID 11254391, 3377777 Closed in the default model.

33. MAR03865, EC 2.6.1.1, 2.6.1.7
   3-sulfinoalanine + AKG + H+ -> 3-sulfinylpyruvic acid + glutamate  (mitochondria)
   Genes: GOT2

34. MAR04109, EC 2.6.1.2
   AKG + alanine -> glutamate + pyruvate  (mitochondria)
   Genes: GPT2
   Evidence: PMID 15663181, 2088925, 454616 Closed in the default model.

35. MAR04197, EC 2.6.1.15, 2.6.1.63
   glutamine + pyruvate -> 2-oxoglutaramate + alanine  (mitochondria)
   Genes: AADAT or KYAT3
   Evidence: PMID 12850267, 1296212, 3003500, 4762917, 4797019, 4822504, 5059882

36. MAR04115, EC 3.5.1.3
   2-oxoglutaramate + H2O -> AKG + H+ + NH3  (mitochondria)
   Genes: NIT2
   Evidence: PMID 3003502, 319948, 4436326, 5114531, 894284

37. MAR06780, EC 2.6.1.5, 2.6.1.57, 2.6.1.1
   AKG + tyrosine -> 4-hydroxyphenylpyruvate + glutamate  (mitochondria)
   Genes: GOT2 or TAT

Subsystem: Alanine, aspartate and glutamate metabolism